E_coli_KTE31_388739.3_gf_NN (MGXlab/DNNGIOR): Fatty acid biosynthesis
Organism: an organism or community that the file does not name
31 reactions.
The model file names no subsystems; reactions are grouped by the subsystem or pathway that their identifiers have in BiGG, VMH, KEGG or MetaCyc, so a group may be only a fragment of its pathway.

- NADP + HMA ⇌ 3-oxotetradecanoyl-acp + NADPH in the cytosol. (3R)-3-Hydroxytetradecanoyl-[acyl-carrier-protein]:NADP+ (EC 1.1.1.100, 2.3.1.85, 2.3.1.86), no gene assigned.
- (R)-3-Hydroxydecanoyl-[acyl-carrier protein] ⇌ (2E)-Decenoyl-[acp] + H2O + H+ in the cytosol. (3R)-3-Hydroxybutanoyl-[acyl-carrier-protein] hydro-lyase (EC 2.3.1.85, 2.3.1.86, 4.2.1.58), no gene assigned.
- (2E)-Decenoyl-[acp] ⇌ cis-3-Decenoyl-[acyl-carrier protein] in the cytosol. decenoyl-[acyl-carrier-protein] delta2-trans-delta3-cis-isomerase (EC 5.3.3.14), no gene assigned.
- (R)-3-Hydroxyoctanoyl-[acyl-carrier protein] ⇌ (2E)-Octenoyl-[acp] + H2O in the cytosol. (3R)-3-Hydroxybutanoyl-[acyl-carrier-protein] hydro-lyase (EC 2.3.1.85, 2.3.1.86, 4.2.1.58), no gene assigned.
- NADH + H+ + (2E)-Octenoyl-[acp] → Octanoyl-ACP + NAD in the cytosol. Octanoyl-[acyl-carrier protein]:malonyl-CoA (EC 1.3.1.9, 2.3.1.86), no gene assigned.
- Octanoyl-ACP + Malonyl-acyl-carrierprotein- → 3-oxodecanoyl-acp + CO2 + ACP in the cytosol. Octanoyl-[acyl-carrier protein]:malonyl-[acyl-carrier-protein] (EC 2.3.1.179, 2.3.1.180, 2.3.1.41), no gene assigned.
- (R)-3-Hydroxydecanoyl-[acyl-carrier protein] + NADP ⇌ 3-oxodecanoyl-acp + NADPH + H+ in the cytosol. (3R)-3-Hydroxydecanoyl-[acyl-carrier-protein]:NADP+ oxidoreductase (EC 1.1.1.100, 2.3.1.85, 2.3.1.86), no gene assigned.
- hexadecanoyl-acp + CoA + H+ ⇌ Palmitoyl-CoA + ACP in the cytosol. hexadecanoyl-ACP:[acyl-carrier-protein] transferase, no gene assigned.
- H+ + Malonyl-CoA + ACP ⇌ CoA + Malonyl-acyl-carrierprotein- in the cytosol. malonyl-ACP:[acyl-carrier-protein] transferase (EC 2.3.1.39, 2.3.1.85, 2.3.1.86), no gene assigned.
- Decanoyl-ACP + Malonyl-acyl-carrierprotein- → 3-oxododecanoyl-acp + CO2 + ACP in the cytosol. Decanoyl-[acyl-carrier protein]:malonyl-[acyl-carrier-protein] (EC 2.3.1.179, 2.3.1.180, 2.3.1.41), no gene assigned.
- D-3-Hydroxydodecanoyl-[acp] + NADP ⇌ NADPH + 3-oxododecanoyl-acp in the cytosol. (3R)-3-Hydroxydodecanoyl-[acyl-carrier-protein]:NADP+ oxidoreductase (EC 1.1.1.100, 2.3.1.85, 2.3.1.86), no gene assigned.
- Acetyl-CoA + ACP ⇌ CoA + Acetyl-ACP in the cytosol. acetyl-CoA:[acyl-carrier-protein] S-acetyltransferase (EC 2.3.1.179, 2.3.1.180, 2.3.1.38), no gene assigned.
- Acetyl-ACP + Malonyl-acyl-carrierprotein- → CO2 + Acetoacetyl-ACP + ACP in the cytosol. Acyl-[acyl-carrier-protein]:malonyl-[acyl-carrier-protein] (EC 2.3.1.179, 2.3.1.180, 2.3.1.41), no gene assigned.
- NADP + (R)-3-Hydroxybutanoyl-[acyl-carrier protein] ⇌ NADPH + Acetoacetyl-ACP in the cytosol. (3R)-3-Hydroxybutanoyl-[acyl-carrier protein]:NADP+ oxidoreductase (EC 1.1.1.100, 2.3.1.85, 2.3.1.86), no gene assigned.
- Acetyl-CoA + Malonyl-acyl-carrierprotein- → Acetoacetyl-ACP + CoA + CO2 in the cytosol. beta-ketoacyl-ACP synthase (2) (EC 2.3.1.180), no gene assigned.
- Dodecanoyl-ACP + Malonyl-acyl-carrierprotein- → 3-oxotetradecanoyl-acp + CO2 + ACP in the cytosol. dodecanoyl-[acyl-carrier-protein]:malonyl-[acyl-carrier-protein] (EC 2.3.1.179, 2.3.1.180, 2.3.1.41), no gene assigned.
- Myristoyl-ACP + Malonyl-acyl-carrierprotein- → 3-oxohexadecanoyl-acp + CO2 + ACP in the cytosol. Tetradecanoyl-[acyl-carrier protein]:malonyl-[acyl-carrier-protein] (EC 2.3.1.179, 2.3.1.180, 2.3.1.41), no gene assigned.
- R-3-hydroxypalmitoyl-acyl-carrierprotein- + NADP ⇌ 3-oxohexadecanoyl-acp + NADPH in the cytosol. (3R)-3-Hydroxypalmitoyl-[acyl-carrier-protein]:NADP+ oxidoreductase (EC 1.1.1.100, 2.3.1.85, 2.3.1.86), no gene assigned.
- Butyryl-ACP + Malonyl-acyl-carrierprotein- → 3-Oxohexanoyl-[acp] + CO2 + ACP in the cytosol. butyryl-[acyl-carrier protein]:malonyl-[acyl-carrier-protein] (EC 2.3.1.179, 2.3.1.180, 2.3.1.41), no gene assigned.
- D-3-Hydroxyhexanoyl-[acp] + NADP ⇌ 3-Oxohexanoyl-[acp] + NADPH in the cytosol. (3R)-3-Hydroxyhexanoyl-[acyl-carrier-protein]:NADP+ oxidoreductase (EC 1.1.1.100, 2.3.1.85, 2.3.1.86), no gene assigned.
- Hexanoyl-ACP + H+ + Malonyl-acyl-carrierprotein- → 3-oxooctanoyl-acp + CO2 + ACP in the cytosol. hexanoyl-[acyl-carrier protein]:malonyl-[acyl-carrier-protein] (EC 2.3.1.179, 2.3.1.180, 2.3.1.41), no gene assigned.
- NADP + (R)-3-Hydroxyoctanoyl-[acyl-carrier protein] ⇌ 3-oxooctanoyl-acp + NADPH + H+ in the cytosol. (3R)-3-Hydroxyoctanoyl-[acyl-carrier-protein]:NADP+ oxidoreductase (EC 1.1.1.100, 2.3.1.85, 2.3.1.86), no gene assigned.
- ATP + CoA + Palmitate → PPi + AMP + H+ + Palmitoyl-CoA in the cytosol. Palmitate:CoA ligase (AMP-forming) (EC 6.2.1.3), no gene assigned.
- D-3-Hydroxydodecanoyl-[acp] ⇌ (2E)-Dodecenoyl-[acp] + H2O in the cytosol. (3R)-3-Hydroxybutanoyl-[acyl-carrier-protein] hydro-lyase (EC 2.3.1.85, 2.3.1.86, 4.2.1.58), no gene assigned.
- (2E)-Dodecenoyl-[acp] + NADH + 2 H+ → Dodecanoyl-ACP + NAD in the cytosol. Dodecanoyl-[acyl-carrier protein]:malonyl-CoA (EC 1.3.1.9, 2.3.1.86), no gene assigned.
- (R)-3-Hydroxybutanoyl-[acyl-carrier protein] ⇌ But-2-enoyl-[acyl-carrier protein] + H2O in the cytosol. (3R)-3-Hydroxybutanoyl-[acyl-carrier-protein] hydro-lyase (EC 4.2.1.58), no gene assigned.
- HMA ⇌ (2E)-Tetradecenoyl-[acp] + H2O in the cytosol. (3R)-3-Hydroxypalmitoyl-[acyl-carrier-protein] hydro-lyase (EC 2.3.1.85, 2.3.1.86, 4.2.1.59), no gene assigned.
- (2E)-Tetradecenoyl-[acp] + NADH + 2 H+ → Myristoyl-ACP + NAD in the cytosol. Tetradecanoyl-[acyl-carrier protein]:malonyl-CoA (EC 1.3.1.9, 2.3.1.86), no gene assigned.
- D-3-Hydroxyhexanoyl-[acp] ⇌ (2E)-Hexenoyl-[acp] + H2O in the cytosol. (3R)-3-Hydroxybutanoyl-[acyl-carrier-protein] hydro-lyase (EC 2.3.1.85, 2.3.1.86, 4.2.1.58), no gene assigned.
- (2E)-Hexadecenoyl-[acp] + NADH + H+ → NAD + hexadecanoyl-acp in the cytosol. Hexadecanoyl-[acyl-carrier protein]:malonyl-CoA (EC 1.3.1.9, 2.3.1.86), no gene assigned.
- ATP + Acetyl-CoA + H2CO3 → ADP + Phosphate + H+ + Malonyl-CoA in the cytosol. Acetyl-CoA:carbon-dioxide ligase (ADP-forming) (EC 6.4.1.2), no gene assigned.